AGORA2 Escherichia coli O157 H str 493 89: Glycerophospholipid metabolism (part 1 of 2)
Organism: Escherichia coli O157 H str 493 89
190 reactions and 30 genes.

reaction | equation | compartment | EC | gene rule | PMID
14-methyl-hexa-decanoyl-ACP[acyl-carrier-protein] transferase | 14-methyl-hexa-decanoyl-ACP + CoA <=> acyl carrier protein + fa12coa,Anteiso-C17:0 CoA Anteisoheptadecanoyl-CoA | cytosol | 2.3.1.180 | KEQ_RS0121215 or KEQ_RS0101140 or KEQ_RS1000000131860 | -
2-methylbutanoyl-CoA[acyl-carrier-protein] transferase | 2-methylbutanoyl-CoA(4-) + acyl carrier protein <=> 2-methylbutanoyl-ACP,2-methylbutyryl-ACP + CoA | cytosol | 2.3.1.180 | KEQ_RS0121215 or KEQ_RS1000000131860 or KEQ_RS0101140 | -
12-methyl-tetra-decanoyl-ACP[acyl-carrier-protein] transferase | 12-methyl-tetra-decanoyl-ACP + CoA <=> acyl carrier protein + fa4coa,Anteiso-C15:0 CoA Anteisopentadecanoyl-CoA | cytosol | 2.3.1.180 | KEQ_RS1000000131860 or KEQ_RS0101140 or KEQ_RS0121215 | -
2-methylpropionyl-CoA[acyl-carrier-protein] transferase | acyl carrier protein + isobutyryl-CoA(4-) <=> 2-methylpropionyl-ACP,isobutyryl-ACP + CoA | cytosol | 2.3.1.180 | KEQ_RS1000000131860 or KEQ_RS0101140 or KEQ_RS0121215 | -
14-methyl-pentadecanoyl-ACP[acyl-carrier-protein] transferase | 14-methyl-pentadecanoyl-ACP + CoA <=> acyl carrier protein + fa6coa,Iso-C16:0 CoA Isohexadecanoyl-CoA | cytosol | 2.3.1.180 | KEQ_RS1000000131860 or KEQ_RS0101140 or KEQ_RS0121215 | -
15-methyl-hexa-decanoyl-ACP[acyl-carrier-protein] transferase | 15-methyl-hexa-decanoyl-ACP + CoA <=> acyl carrier protein + fa11coa, Iso-C17:0 CoA Isoheptadecanoyl-CoA | cytosol | 2.3.1.180 | KEQ_RS1000000131860 or KEQ_RS0101140 or KEQ_RS0121215 | -
13-methyl-tetra-decanoyl-ACP[acyl-carrier-protein] transferase | 13-methyl-tetra-decanoyl-ACP + CoA <=> acyl carrier protein + fa3coa,Iso-C15:0 CoA Isopentadecanoyl-CoA | cytosol | 2.3.1.180 | KEQ_RS0121215 or KEQ_RS1000000131860 or KEQ_RS0101140 | -
12-methyl-tridecanoyl-ACP[acyl-carrier-protein] transferase | 12-methyl-tridecanoyl-ACP + CoA <=> acyl carrier protein + fa1coa,Iso-C14:0 CoA Isotetradecanoyl-CoA | cytosol | 2.3.1.180 | KEQ_RS1000000131860 or KEQ_RS0101140 or KEQ_RS0121215 | -
3-methylbutanoyl-CoA[acyl-carrier-protein] transferase | acyl carrier protein + Isovaleryl-CoA <=> 3-methylbutanoyl-ACP,isovaleryl-ACP + CoA | cytosol | 2.3.1.180 | KEQ_RS0101140 or KEQ_RS1000000131860 or KEQ_RS0121215 | -
hexadecanoyl-ACP[acyl-carrier-protein] transferase | CoA + Palmitoyl-ACP (n-C16:0ACP) <=> acyl carrier protein + Palmitoyl-CoA (n-C16:0CoA) | cytosol | 2.3.1.180 | KEQ_RS0121215 or KEQ_RS0101140 or KEQ_RS1000000131860 | -
stearyl-ACP[acyl-carrier-protein] transferase | CoA + Octadecanoyl-ACP (n-C18:0ACP) <=> acyl carrier protein + Stearoyl-CoA (n-C18:0CoA) | cytosol | 2.3.1.180 | KEQ_RS0121215 or KEQ_RS1000000131860 or KEQ_RS0101140 | -
tetradecanoyl-ACP[acyl-carrier-protein] transferase | CoA + Myristoyl-ACP (n-C14:0ACP) <=> acyl carrier protein + Tetradecanoyl-CoA (n-C14:0CoA) | cytosol | 2.3.1.180 | KEQ_RS1000000131860 or KEQ_RS0101140 or KEQ_RS0121215 | -
myristoyl-1-acylglycerol-3-phosphate O-acyltransferase | 1-tetradecanoyl-sn-glycerol 3-phosphate + Tetradecanoyl-CoA (n-C14:0CoA) => CoA + 1,2-ditetradecanoyl-sn-glycerol 3-phosphate | cytosol | 2.3.1.51 | KEQ_RS0102710 | -
CDP-diacylglycerol synthetase (n-C14:0) | CTP + H+ + 1,2-ditetradecanoyl-sn-glycerol 3-phosphate => CDP-1,2-ditetradecanoylglycerol + Diphosphate | cytosol | 2.7.7.41 | KEQ_RS0121795 or KEQ_RS0104705 | -
CDP-Diacylglycerol pyrophostatase (n-C14:0) | CDP-1,2-ditetradecanoylglycerol + H2O => CMP + 2 H+ + 1,2-ditetradecanoyl-sn-glycerol 3-phosphate | cytosol | 3.6.1.26 | KEQ_RS0125015 | -
Phosphatidylglycerol synthase (n-C14:0) | CDP-1,2-ditetradecanoylglycerol + Glycerol 3-phosphate => CMP + H+ + Phosphatidylglycerophosphate (ditetradecanoyl, n-C14:0) | cytosol | 2.7.8.5 | KEQ_RS0121800 or KEQ_RS0112560 | -
phosphatidylglycerol phosphate phosphatase (n-C14:0) | H2O + Phosphatidylglycerophosphate (ditetradecanoyl, n-C14:0) => Phosphatidylglycerol (ditetradecanoyl, n-C14:0) + phosphate | cytosol | 3.1.3.27 | KEQ_RS0111930 or KEQ_RS0127195 | -
myristoyl-cardiolipin synthase | 2 Phosphatidylglycerol (ditetradecanoyl, n-C14:0) <=> cardiolipin (tetratetradecanoyl, n-C14:0) + Glycerol | cytosol | 2.7.8.- | KEQ_RS0120410 or KEQ_RS0108470 | -
palmitoyl-cardiolipin synthase | 2 Phosphatidylglycerol (dihexadecanoyl, n-C16:0) <=> cardiolipin (tetrahexadecanoyl, n-C16:0) + Glycerol | cytosol | 2.7.8.- | KEQ_RS0108470 or KEQ_RS0120410 | -
stearoyl-cardiolipin synthase | 2 Phosphatidylglycerol (dioctadecanoyl, n-C18:0) <=> cardiolipin (tetraoctadecanoyl, n-C18:0) + Glycerol | cytosol | 2.7.8.- | KEQ_RS0120410 or KEQ_RS0108470 | -
anteisopentadecanoyl-cardiolipin synthase | 2 Phosphatidylglycerol (12-methyl-tetradecanoyl, anteiso-C15) <=> cardiolipin (12-methyl-tetradecanoyl, anteiso-C15) + Glycerol | cytosol | 2.7.8.- | KEQ_RS0108470 or KEQ_RS0120410 | -
anteisoheptadecanoyl-cardiolipin synthase | 2 Phosphatidylglycerol (14-methyl-hexadecanoyl, anteiso-C17) <=> cardiolipin (14-methyl-hexadecanoyl, anteiso-C17) + Glycerol | cytosol | 2.7.8.- | KEQ_RS0120410 or KEQ_RS0108470 | -
isotetradecanoyl-cardiolipin synthase | 2 Phosphatidylglycerol (12-methyltridecanoyl, iso-C14) <=> cardiolipin (12-methyl-tridecanoyl, iso-C14) + Glycerol | cytosol | 2.7.8.- | KEQ_RS0108470 or KEQ_RS0120410 | -
isopentadecanoyl-cardiolipin synthase | 2 Phosphatidylglycerol (13-methyltetradecanoyl, iso-C15) <=> cardiolipin (13-methyl-tetradecanoyl, iso-C15) + Glycerol | cytosol | 2.7.8.- | KEQ_RS0120410 or KEQ_RS0108470 | -
isohexadecanoyl-cardiolipin synthase | 2 Phosphatidylglycerol (14-methylpentadecanoyl, iso-C16) <=> cardiolipin (14-methyl-pentadecanoyl, iso-C16) + Glycerol | cytosol | 2.7.8.- | KEQ_RS0108470 or KEQ_RS0120410 | -
isoheptadecanoyl-cardiolipin synthase | 2 Phosphatidylglycerol (15-methyl-hexadecanoyl, iso-C17) <=> cardiolipin (15-methyl-hexadecanoyl, iso-C17) + Glycerol | cytosol | 2.7.8.- | KEQ_RS0120410 or KEQ_RS0108470 | -
Glycerol dehydrogenase | Glycerol + NAD+ => glycerone + H+ + NADH | cytosol | 1.1.1.6 | KEQ_RS0122375 or KEQ_RS0108540 | -
Glycerol Kinase | ATP + Glycerol => ADP + Glycerol 3-phosphate + H+ | cytosol | 2.7.1.30 | KEQ_RS0125055 | -
glycerol-3-phosphate acyltransferase (C12:0) | Dodecanoyl-ACP (n-C12:0ACP) + Glycerol 3-phosphate => 1-acyl-sn-glycerol 3-phosphate(2-) + acyl carrier protein | cytosol | 2.3.1.15 | KEQ_RS0125865 or (KEQ_RS0102900 and KEQ_RS0121205) | -
1-tetradecanoyl-sn-glycerol 3-phosphate O-acyltransferase (n-C12:0) | 1-acyl-sn-glycerol 3-phosphate(2-) + Dodecanoyl-ACP (n-C12:0ACP) => acyl carrier protein + 1,2-didodecanoyl-sn-glycerol 3-phosphate | cytosol | 2.3.1.51 | KEQ_RS0102710 | -
CDP-diacylglycerol synthetase (n-C12:0) | CTP + H+ + 1,2-didodecanoyl-sn-glycerol 3-phosphate => CDP-1,2-didodecanoylglycerol + Diphosphate | cytosol | 2.7.7.41 | KEQ_RS0104705 or KEQ_RS0121795 | -
CDP-Diacylglycerol pyrophostatase (n-C12:0) | CDP-1,2-didodecanoylglycerol + H2O => CMP + 2 H+ + 1,2-didodecanoyl-sn-glycerol 3-phosphate | cytosol | 3.6.1.26 | KEQ_RS0125015 | -
Phosphatidylglycerol synthase (n-C12:0) | CDP-1,2-didodecanoylglycerol + Glycerol 3-phosphate => CMP + H+ + Phosphatidylglycerophosphate (didodecanoyl, n-C12:0) | cytosol | 2.7.8.5 | KEQ_RS0121800 or KEQ_RS0112560 | -
phosphatidylglycerol phosphate phosphatase (n-C14:0) | H2O + Phosphatidylglycerophosphate (didodecanoyl, n-C12:0) => Phosphatidylglycerol (didodecanoyl, n-C12:0) + phosphate | cytosol | 3.1.3.27 | KEQ_RS0111930 or KEQ_RS0127195 | -
Phosphatidylserine syntase (n-C12:0) | CDP-1,2-didodecanoylglycerol + L-serine => CMP + H+ + phosphatidylserine (didodecanoyl, n-C12:0) | cytosol | 2.7.8.8 | KEQ_RS0103855 | -
Phosphatidylserine decarboxylase (n-C12:0) | H+ + phosphatidylserine (didodecanoyl, n-C12:0) => CO2 + phosphatidylethanolamine (didodecanoyl, n-C12:0) | cytosol | 4.1.1.65 | KEQ_RS0102345 | -
Lysophospholipase L1 (2-acylglycerophosphotidate, n-C12:0) | 1-acyl-sn-glycerol 3-phosphate(2-) + H2O => laurate + Glycerol 3-phosphate + H+ | cytosol | 3.1.1.5 | KEQ_RS0100550 | -
glycerol-3-phosphate acyltransferase (C14:0) | Glycerol 3-phosphate + Myristoyl-ACP (n-C14:0ACP) => 1-tetradecanoyl-sn-glycerol 3-phosphate + acyl carrier protein | cytosol | 2.3.1.15 | KEQ_RS0125865 or (KEQ_RS0102900 and KEQ_RS0121205) | -
1-tetradecanoyl-sn-glycerol 3-phosphate O-acyltransferase (n-C14:0) | 1-tetradecanoyl-sn-glycerol 3-phosphate + Myristoyl-ACP (n-C14:0ACP) => acyl carrier protein + 1,2-ditetradecanoyl-sn-glycerol 3-phosphate | cytosol | 2.3.1.51 | KEQ_RS0102710 | -
Lysophospholipase L1 (2-acylglycerophosphotidate, n-C14:0) | 1-tetradecanoyl-sn-glycerol 3-phosphate + H2O => Glycerol 3-phosphate + H+ + tetradecanoate (n-C14:0) | cytosol | 3.1.1.5 | KEQ_RS0100550 | -
glycerol-3-phosphate acyltransferase (C14:1) | Glycerol 3-phosphate + cis-tetradec-7-enoyl-[acyl-carrier protein] (n-C14:1) => 1-tetradec-7-enoyl-sn-glycerol 3-phosphate + acyl carrier protein | cytosol | 2.3.1.15 | KEQ_RS0125865 or (KEQ_RS0102900 and KEQ_RS0121205) | -
1-tetradec-7-enoyl-sn-glycerol 3-phosphate O-acyltransferase (n-C14:1) | 1-tetradec-7-enoyl-sn-glycerol 3-phosphate + cis-tetradec-7-enoyl-[acyl-carrier protein] (n-C14:1) => acyl carrier protein + 1,2-ditetradec-7-enoyl-sn-glycerol 3-phosphate | cytosol | 2.3.1.51 | KEQ_RS0102710 | -
CDP-diacylglycerol synthetase (n-C14:1) | CTP + H+ + 1,2-ditetradec-7-enoyl-sn-glycerol 3-phosphate => CDP-1,2-ditetradec-7-enoylglycerol + Diphosphate | cytosol | 2.7.7.41 | KEQ_RS0121795 or KEQ_RS0104705 | -
CDP-Diacylglycerol pyrophostatase (n-C14:1) | CDP-1,2-ditetradec-7-enoylglycerol + H2O => CMP + 2 H+ + 1,2-ditetradec-7-enoyl-sn-glycerol 3-phosphate | cytosol | 3.6.1.26 | KEQ_RS0125015 | -
Phosphatidylglycerol synthase (n-C14:1) | CDP-1,2-ditetradec-7-enoylglycerol + Glycerol 3-phosphate => CMP + H+ + Phosphatidylglycerophosphate (ditetradec-7-enoyl, n-C14:1) | cytosol | 2.7.8.5 | KEQ_RS0121800 or KEQ_RS0112560 | -
phosphatidylglycerol phosphate phosphatase (n-C14:1) | H2O + Phosphatidylglycerophosphate (ditetradec-7-enoyl, n-C14:1) => Phosphatidylglycerol (ditetradec-7-enoyl, n-C14:1) + phosphate | cytosol | 3.1.3.27 | KEQ_RS0111930 or KEQ_RS0127195 | -
Phosphatidylserine syntase (n-C14:1) | CDP-1,2-ditetradec-7-enoylglycerol + L-serine => CMP + H+ + phosphatidylserine (ditetradec-7-enoyl, n-C14:1) | cytosol | 2.7.8.8 | KEQ_RS0103855 | -
Phosphatidylserine decarboxylase (n-C14:1) | H+ + phosphatidylserine (ditetradec-7-enoyl, n-C14:1) => CO2 + phosphatidylethanolamine (ditetradec-7-enoyl, n-C14:1) | cytosol | 4.1.1.65 | KEQ_RS0102345 | -
Lysophospholipase L1 (2-acylglycerophosphotidate, n-C14:1) | 1-tetradec-7-enoyl-sn-glycerol 3-phosphate + H2O => Glycerol 3-phosphate + H+ + tetradecenoate (n-C14:1) | cytosol | 3.1.1.5 | KEQ_RS0100550 | -
glycerol-3-phosphate acyltransferase (C16:0) | Glycerol 3-phosphate + Palmitoyl-ACP (n-C16:0ACP) => 1-hexadecanoyl-sn-glycerol 3-phosphate + acyl carrier protein | cytosol | 2.3.1.15 | KEQ_RS0125865 or (KEQ_RS0102900 and KEQ_RS0121205) | -
palmitoyl-1-acylglycerol-3-phosphate O-acyltransferase | 1-hexadecanoyl-sn-glycerol 3-phosphate + Palmitoyl-CoA (n-C16:0CoA) => CoA + 1,2-dihexadecanoyl-sn-glycerol 3-phosphate | cytosol | 2.3.1.51 | KEQ_RS0102710 | -
CDP-diacylglycerol synthetase (n-C16:0) | CTP + H+ + 1,2-dihexadecanoyl-sn-glycerol 3-phosphate => CDP-1,2-dihexadecanoylglycerol + Diphosphate | cytosol | 2.7.7.41 | KEQ_RS0121795 or KEQ_RS0104705 | -
CDP-Diacylglycerol pyrophostatase (n-C16:0) | CDP-1,2-dihexadecanoylglycerol + H2O => CMP + 2 H+ + 1,2-dihexadecanoyl-sn-glycerol 3-phosphate | cytosol | 3.6.1.26 | KEQ_RS0125015 | -
Phosphatidylglycerol synthase (n-C16:0) | CDP-1,2-dihexadecanoylglycerol + Glycerol 3-phosphate => CMP + H+ + Phosphatidylglycerophosphate (dihexadecanoyl, n-C16:0) | cytosol | 2.7.8.5 | KEQ_RS0121800 or KEQ_RS0112560 | -
phosphatidylglycerol phosphate phosphatase (n-C16:0) | H2O + Phosphatidylglycerophosphate (dihexadecanoyl, n-C16:0) => Phosphatidylglycerol (dihexadecanoyl, n-C16:0) + phosphate | cytosol | 3.1.3.27 | KEQ_RS0111930 or KEQ_RS0127195 | -
Phosphatidylserine syntase (n-C16:0) | CDP-1,2-dihexadecanoylglycerol + L-serine => CMP + H+ + phosphatidylserine (dihexadecanoyl, n-C16:0) | cytosol | 2.7.8.8 | KEQ_RS0103855 | -
Phosphatidylserine decarboxylase (n-C16:0) | H+ + phosphatidylserine (dihexadecanoyl, n-C16:0) => CO2 + phosphatidylethanolamine (dihexadecanoyl, n-C16:0) | cytosol | 4.1.1.65 | KEQ_RS0102345 | -
1-hexadecanoyl-sn-glycerol 3-phosphate O-acyltransferase (n-C16:0) | 1-hexadecanoyl-sn-glycerol 3-phosphate + Palmitoyl-ACP (n-C16:0ACP) => acyl carrier protein + 1,2-dihexadecanoyl-sn-glycerol 3-phosphate | cytosol | 2.3.1.51 | KEQ_RS0102710 | -
Lysophospholipase L1 (2-acylglycerophosphotidate, n-C16:0) | 1-hexadecanoyl-sn-glycerol 3-phosphate + H2O => Glycerol 3-phosphate + H+ + Hexadecanoate (n-C16:0) | cytosol | 3.1.1.5 | KEQ_RS0100550 | -
glycerol-3-phosphate acyltransferase (C16:1) | Glycerol 3-phosphate + cis-hexadec-9-enoyl-[acyl-carrier protein] (n-C16:1) => 1-hexadec-9-enoyl-sn-glycerol 3-phosphate + acyl carrier protein | cytosol | 2.3.1.15 | KEQ_RS0125865 or (KEQ_RS0102900 and KEQ_RS0121205) | -
1-hexadec-7-enoyl-sn-glycerol 3-phosphate O-acyltransferase (n-C16:1) | 1-hexadec-9-enoyl-sn-glycerol 3-phosphate + cis-hexadec-9-enoyl-[acyl-carrier protein] (n-C16:1) => acyl carrier protein + 1,2-dihexadec-9-enoyl-sn-glycerol 3-phosphate | cytosol | 2.3.1.51 | KEQ_RS0102710 | -
CDP-diacylglycerol synthetase (n-C16:1) | CTP + H+ + 1,2-dihexadec-9-enoyl-sn-glycerol 3-phosphate => CDP-1,2-dihexadec-9-enoylglycerol + Diphosphate | cytosol | 2.7.7.41 | KEQ_RS0104705 or KEQ_RS0121795 | -
CDP-Diacylglycerol pyrophostatase (n-C16:1) | CDP-1,2-dihexadec-9-enoylglycerol + H2O => CMP + 2 H+ + 1,2-dihexadec-9-enoyl-sn-glycerol 3-phosphate | cytosol | 3.6.1.26 | KEQ_RS0125015 | -
Phosphatidylglycerol synthase (n-C16:1) | CDP-1,2-dihexadec-9-enoylglycerol + Glycerol 3-phosphate => CMP + H+ + Phosphatidylglycerophosphate (dihexadec-9-enoyl, n-C16:1) | cytosol | 2.7.8.5 | KEQ_RS0121800 or KEQ_RS0112560 | -
phosphatidylglycerol phosphate phosphatase (n-C16:1) | H2O + Phosphatidylglycerophosphate (dihexadec-9-enoyl, n-C16:1) => Phosphatidylglycerol (dihexadec-9-enoyl, n-C16:1) + phosphate | cytosol | 3.1.3.27 | KEQ_RS0111930 or KEQ_RS0127195 | -
Phosphatidylserine syntase (n-C16:1) | CDP-1,2-dihexadec-9-enoylglycerol + L-serine => CMP + H+ + phosphatidylserine (dihexadec-9-enoyl, n-C16:1) | cytosol | 2.7.8.8 | KEQ_RS0103855 | -
Phosphatidylserine decarboxylase (n-C16:1) | H+ + phosphatidylserine (dihexadec-9-enoyl, n-C16:1) => CO2 + phosphatidylethanolamine (dihexadec-9enoyl, n-C16:1) | cytosol | 4.1.1.65 | KEQ_RS0102345 | -
Lysophospholipase L1 (2-acylglycerophosphotidate, n-C16:1) | 1-hexadec-9-enoyl-sn-glycerol 3-phosphate + H2O => Glycerol 3-phosphate + H+ + Hexadecenoate (n-C16:1) | cytosol | 3.1.1.5 | KEQ_RS0100550 | -
glycerol-3-phosphate acyltransferase (C18:0) | Glycerol 3-phosphate + Octadecanoyl-ACP (n-C18:0ACP) => 1-octadecanoyl-sn-glycerol 3-phosphate + acyl carrier protein | cytosol | 2.3.1.15 | KEQ_RS0125865 or (KEQ_RS0121205 and KEQ_RS0102900) | -
stearoyl-1-acylglycerol-3-phosphate O-acyltransferase | 1-octadecanoyl-sn-glycerol 3-phosphate + Stearoyl-CoA (n-C18:0CoA) => CoA + 1,2-dioctadecanoyl-sn-glycerol 3-phosphate | cytosol | 2.3.1.51 | KEQ_RS0102710 | -
CDP-diacylglycerol synthetase (n-C18:0) | CTP + H+ + 1,2-dioctadecanoyl-sn-glycerol 3-phosphate => CDP-1,2-dioctadecanoylglycerol + Diphosphate | cytosol | 2.7.7.41 | KEQ_RS0121795 or KEQ_RS0104705 | -
CDP-Diacylglycerol pyrophostatase (n-C18:0) | CDP-1,2-dioctadecanoylglycerol + H2O => CMP + 2 H+ + 1,2-dioctadecanoyl-sn-glycerol 3-phosphate | cytosol | 3.6.1.26 | KEQ_RS0125015 | -
Phosphatidylglycerol synthase (n-C18:0) | CDP-1,2-dioctadecanoylglycerol + Glycerol 3-phosphate => CMP + H+ + Phosphatidylglycerophosphate (dioctadecanoyl, n-C18:0) | cytosol | 2.7.8.5 | KEQ_RS0121800 or KEQ_RS0112560 | -
phosphatidylglycerol phosphate phosphatase (n-C18:0) | H2O + Phosphatidylglycerophosphate (dioctadecanoyl, n-C18:0) => Phosphatidylglycerol (dioctadecanoyl, n-C18:0) + phosphate | cytosol | 3.1.3.27 | KEQ_RS0111930 or KEQ_RS0127195 | -
Phosphatidylserine syntase (n-C18:0) | CDP-1,2-dioctadecanoylglycerol + L-serine => CMP + H+ + phosphatidylserine (dioctadecanoyl, n-C18:0) | cytosol | 2.7.8.8 | KEQ_RS0103855 | -
Phosphatidylserine decarboxylase (n-C18:0) | H+ + phosphatidylserine (dioctadecanoyl, n-C18:0) => CO2 + phosphatidylethanolamine (dioctadecanoyl, n-C18:0) | cytosol | 4.1.1.65 | KEQ_RS0102345 | -
1-octadecanoyl-sn-glycerol 3-phosphate O-acyltransferase (n-C18:0) | 1-octadecanoyl-sn-glycerol 3-phosphate + Octadecanoyl-ACP (n-C18:0ACP) => acyl carrier protein + 1,2-dioctadecanoyl-sn-glycerol 3-phosphate | cytosol | 2.3.1.51 | KEQ_RS0102710 | -
Lysophospholipase L1 (2-acylglycerophosphotidate, n-C18:0) | 1-octadecanoyl-sn-glycerol 3-phosphate + H2O => Glycerol 3-phosphate + H+ + octadecanoate (n-C18:0) | cytosol | 3.1.1.5 | KEQ_RS0100550 | -
glycerol-3-phosphate acyltransferase (C18:1) | Glycerol 3-phosphate + cis-octadec-11-enoyl-[acyl-carrier protein] (n-C18:1) => 1-octadec-11-enoyl-sn-glycerol 3-phosphate + acyl carrier protein | cytosol | 2.3.1.15 | KEQ_RS0125865 or (KEQ_RS0121205 and KEQ_RS0102900) | -
1-octadec-7-enoyl-sn-glycerol 3-phosphate O-acyltransferase (n-C18:1) | 1-octadec-11-enoyl-sn-glycerol 3-phosphate + cis-octadec-11-enoyl-[acyl-carrier protein] (n-C18:1) => acyl carrier protein + 1,2-dioctadec-11-enoyl-sn-glycerol 3-phosphate | cytosol | 2.3.1.51 | KEQ_RS0102710 | -
CDP-diacylglycerol synthetase (n-C18:1) | CTP + H+ + 1,2-dioctadec-11-enoyl-sn-glycerol 3-phosphate => CDP-1,2-dioctadec-11-enoylglycerol + Diphosphate | cytosol | 2.7.7.41 | KEQ_RS0121795 or KEQ_RS0104705 | -
CDP-Diacylglycerol pyrophostatase (n-C18:1) | CDP-1,2-dioctadec-11-enoylglycerol + H2O => CMP + 2 H+ + 1,2-dioctadec-11-enoyl-sn-glycerol 3-phosphate | cytosol | 3.6.1.26 | KEQ_RS0125015 | -
Phosphatidylglycerol synthase (n-C18:1) | CDP-1,2-dioctadec-11-enoylglycerol + Glycerol 3-phosphate => CMP + H+ + Phosphatidylglycerophosphate (dioctadec-11-enoyl, n-C18:1) | cytosol | 2.7.8.5 | KEQ_RS0112560 or KEQ_RS0121800 | -
phosphatidylglycerol phosphate phosphatase (n-C18:1) | H2O + Phosphatidylglycerophosphate (dioctadec-11-enoyl, n-C18:1) => Phosphatidylglycerol (dioctadec-11-enoyl, n-C18:1) + phosphate | cytosol | 3.1.3.27 | KEQ_RS0111930 or KEQ_RS0127195 | -
Phosphatidylserine syntase (n-C18:1) | CDP-1,2-dioctadec-11-enoylglycerol + L-serine => CMP + H+ + phosphatidylserine (dioctadec-11-enoyl, n-C18:1) | cytosol | 2.7.8.8 | KEQ_RS0103855 | -
Phosphatidylserine decarboxylase (n-C18:1) | H+ + phosphatidylserine (dioctadec-11-enoyl, n-C18:1) => CO2 + phosphatidylethanolamine (dioctadec-11-enoyl, n-C18:1) | cytosol | 4.1.1.65 | KEQ_RS0102345 | -
Lysophospholipase L1 (2-acylglycerophosphotidate, n-C18:1) | 1-octadec-11-enoyl-sn-glycerol 3-phosphate + H2O => Glycerol 3-phosphate + H+ + octadecenoate (n-C18:1) | cytosol | 3.1.1.5 | KEQ_RS0100550 | -
anteisopentadecanoyl-glycerol-3-phosphate O-acyltransferase | fa4coa,Anteiso-C15:0 CoA Anteisopentadecanoyl-CoA + Glycerol 3-phosphate + H+ => 1-anteisopentadecanoyl-sn-glycerol 3-phosphate (12-methyl-tetradecanoyl, anteiso-C15) + CoA | cytosol | 2.3.1.15 | KEQ_RS0125865 or (KEQ_RS0121205 and KEQ_RS0102900) | -
anteisopentadecanoyl-1-acylglycerol-3-phosphate O-acyltransferase | 1-anteisopentadecanoyl-sn-glycerol 3-phosphate (12-methyl-tetradecanoyl, anteiso-C15) + fa4coa,Anteiso-C15:0 CoA Anteisopentadecanoyl-CoA => CoA + H+ + 1,2-dianteisopentadecanoyl-sn-glycerol 3-phosphate (12-methyl-tetradecanoyl, anteiso-C15) | cytosol | 2.3.1.51 | KEQ_RS0102710 | -
anteisopentadecanoyl-phosphatidate cytidylyltransferase | CTP + H+ + 1,2-dianteisopentadecanoyl-sn-glycerol 3-phosphate (12-methyl-tetradecanoyl, anteiso-C15) => CDP-1,2-dianteisopentadecanoylglycerol (12-methyl-tetradecanoyl, anteiso-C15) + Diphosphate | cytosol | 2.7.7.41 | KEQ_RS0121795 or KEQ_RS0104705 | -
anteisopentadecanoyl-CDPdiacylglycerolsn-glycerol-3-phosphate 3-phosphatidyltransferase | CDP-1,2-dianteisopentadecanoylglycerol (12-methyl-tetradecanoyl, anteiso-C15) + Glycerol 3-phosphate => CMP + H+ + Phosphatidylglycerophosphate (12-methyl-tetradecanoyl, anteiso-C15) | cytosol | 2.7.8.5 | KEQ_RS0121800 or KEQ_RS0112560 | -
anteisopentadecanoyl-Phosphatidylglycerophosphate phosphohydrolase | H2O + Phosphatidylglycerophosphate (12-methyl-tetradecanoyl, anteiso-C15) => Phosphatidylglycerol (12-methyl-tetradecanoyl, anteiso-C15) + phosphate | cytosol | 3.1.3.27 | KEQ_RS0111930 or KEQ_RS0127195 | -
anteisopentadecanoyl-CDPdiacylglycerol-serine O-phosphatidyltransferase | CDP-1,2-dianteisopentadecanoylglycerol (12-methyl-tetradecanoyl, anteiso-C15) + L-serine => CMP + H+ + Phosphatidylserine (12-methyl-tetradecanoyl, anteiso-C15) | cytosol | 2.7.8.8 | KEQ_RS0103855 | -
anteisopentadecanoyl-phosphatidylserine decarboxylase | H+ + Phosphatidylserine (12-methyl-tetradecanoyl, anteiso-C15) => CO2 + Phosphatidylethanolamine (12-methyl-tetradecanoyl, anteiso-C15) | cytosol | 4.1.1.65 | KEQ_RS0102345 | -
anteisoheptadecanoyl-glycerol-3-phosphate O-acyltransferase | fa12coa,Anteiso-C17:0 CoA Anteisoheptadecanoyl-CoA + Glycerol 3-phosphate => 1-anteisoheptadecanoyl-sn-glycerol 3-phosphate (14-methyl-hexadecanoyl, anteiso-C17) + CoA | cytosol | 2.3.1.15 | KEQ_RS0125865 or (KEQ_RS0121205 and KEQ_RS0102900) | -
anteisoheptadecanoyl-1-acylglycerol-3-phosphate O-acyltransferase | 1-anteisoheptadecanoyl-sn-glycerol 3-phosphate (14-methyl-hexadecanoyl, anteiso-C17) + fa12coa,Anteiso-C17:0 CoA Anteisoheptadecanoyl-CoA => CoA + 1,2-dianteisoheptadecanoyl-sn-glycerol 3-phosphate (14-methyl-hexadecanoyl, anteiso-C17) | cytosol | 2.3.1.51 | KEQ_RS0102710 | -
anteisoheptadecanoyl-phosphatidate cytidylyltransferase | CTP + H+ + 1,2-dianteisoheptadecanoyl-sn-glycerol 3-phosphate (14-methyl-hexadecanoyl, anteiso-C17) => CDP-1,2-dianteisoheptadecanoylglycerol (14-methyl-hexadecanoyl, anteiso-C17) + Diphosphate | cytosol | 2.7.7.41 | KEQ_RS0121795 or KEQ_RS0104705 | -